AGORA2 Salmonella enterica subsp enterica serovar Newport str CVM 21539: Xenobiotics metabolism
Organism: Salmonella enterica subsp enterica serovar Newport str CVM 21539
48 reactions and 41 genes.

- Aldophosphamide + H+ + NADH ⇌ Alcophosphamide + NAD+ in the cytosol. alcophosphamide:NAD+ oxidoreductase, encoded by SEEN539_RS32695 or SEEN539_RS43230 or WP_000864928.1 or SEEN539_RS42350 or WP_000152557.1 or SEEN539_RS26860.
- H2O + NAD+ + o-Formylbenzoic acid ⇌ 2 H+ + NADH + Phthalate in the cytosol. 2-carboxybenzaldehyde dehydrogenase, encoded by WP_001289138.1 or WP_000799940.1 or SEEN539_RS25205.
- 2-Hydroxy-6-oxo-6-(2-carboxyphenyl)-hexa-2,4-dienoate + H2O ⇌ H+ + 2-Oxopent-4-enoate + Phthalate in the cytosol. 2-Hydroxy-6-oxo-6-(2-carboxyphenyl)-hexa-2,4-dienoate hydrolase, encoded by SEEN539_RS40465.
- 2-Hydroxy-6-oxo-(2-aminophenyl)-hexa-2,4-dienoate + H2O ⇌ anthranilate + H+ + 2-Oxopent-4-enoate in the cytosol. 2-Hydroxy-6-oxo-(2-aminophenyl)-hexa-2,4-dienoate benzoylhydrolase, encoded by SEEN539_RS40465.
- 2-Hydroxy-6-oxo-octa-2,4-dienoate + H2O ⇌ H+ + 2-Oxopent-4-enoate + Propionate in the cytosol. 2-Hydroxy-6-oxo-octa-2,4-dienoate acylhydrolase, encoded by SEEN539_RS40465.
- H+ + 2,3,5-Trichloro-cis,cis-muconate ⇌ Hydrochloric Acid + 2,5-Dichloro-carboxymethylenebut-2-en-4-olide in the cytosol. 2-chloro-2,5-dihydro-5-oxofuran-2-acetate lyase, encoded by WP_001129708.1.
- 3-Chloro-cis,cis-muconate + H+ ⇌ Hydrochloric Acid + 4-Carboxymethylenebut-2-en-4-olide in the cytosol. 3-Chloro-cis,cis-muconate cycloisomerisation, encoded by WP_001129708.1.
- Hydrochloric Acid + trans-2-Chlorodienelactone ⇌ 2,5-Dichloro-cis,cis-muconate + H+ in the cytosol. 2,5-Dichloro-cis,cis-muconate synthase, encoded by WP_001129708.1.
- Dichloromethane + H2O ⇌ 2 Hydrochloric Acid + formaldehyde in the cytosol. Dichloromethane chloride-lyase (chloride-hydrolysing), encoded by SEEN539_RS44805 or SEEN539_RS35905 or WP_000281718.1.
- formaldehyde + Mycothiol + NAD+ ⇌ H+ + NADH + S-Formylmycothiol in the cytosol. formaldehyde:NAD+ oxidoreductase (mycothiol-formylating), encoded by WP_000799940.1 or SEEN539_RS25205 or WP_001289138.1.
- Cyclohexylamine + H2O + O2 → Cyclohexanone + Hydrogen peroxide + Ammonium in the cytosol. Cyclohexylamine:oxygen oxidoreductase (deaminating), encoded by WP_000989186.1 or SEEN539_RS43870.
- 6-Oxohexanoate + H+ ⇌ Cyclohexan-1,2-dione + H2O in the cytosol. cyclohexane-1,2-dione acylhydrolase (decyclizing), encoded by SEEN539_RS39700.
- Cyanohydrin ⇌ hydrogen cyanide + Ketone in the cytosol. Cyanohydrin benzaldehyde-lyase, encoded by WP_001186147.1.
- cis-2-Chlorodienelactone ⇌ trans-2-Chlorodienelactone in the cytosol. cis-2-Chloro-4-carboxymethylenebut-2-en-1,4-olide cis-trans-isomerase, encoded by SEEN539_RS39705.
- cis-3-Chloro-2-propene-1-ol + NAD+ ⇌ cis-3-Chloroallyl aldehyde + H+ + NADH in the cytosol. cis-3-Chloro-2-propene-1-ol:NAD+ oxidoreductase, encoded by SEEN539_RS32695 or SEEN539_RS43230 or WP_000864928.1 or SEEN539_RS42350 or WP_000152557.1 or SEEN539_RS26860.
- Cephalosporin C + H2O ⇌ Acetate + Deacetylcephalosporin C + H+ in the cytosol. Cephalosporin-C acetylhdrolase, encoded by WP_000213959.1.
- 2,2-Dialkylglycine + 2 H+ + Pyruvate ⇌ L-alanine + CO2 + Dialkyl ketone in the cytosol. 2,2-Dialkylglycine carboxylyase(amino-transferring), encoded by WP_000780208.1.
- 3,4-Dichloroaniline + Malonyl-CoA ⇌ N-(3,4-Dichlorophenyl)-malonamate + CoA in the cytosol. Malonyl-CoA:3,4-dichloroaniline N-malonyltransferase, encoded by SEEN539_RS42420 or WP_000200321.1.
- 5,6-Dihydro-5-fluorouracil + H2O ⇌ alpha-Fluoro-beta-ureidopropionic acid + H+ in the cytosol. 5,6-dihydro-5-fluorouracil amidohydrolase, encoded by SEEN539_RS28960.
- 5-Deoxy-5-fluorocytidine + H2O + H+ ⇌ 5-Deoxy-5-fluorouridine + Ammonium in the cytosol. 5-deoxy-5-fluorocytidine aminohydrolase, encoded by SEEN539_RS38155.
- H2O + N-Formimino-L-aspartate ⇌ N-Formyl-L-aspartate + Ammonium in the cytosol. N-Formimino-L-aspartate iminohydrolase, encoded by SEEN539_RS38230.
- 5-Fluorodeoxyuridine + ATP ⇌ 5-Fluorodeoxyuridine monophosphate + ADP in the cytosol. ATP:5-fluorodeoxyuridine 5-phosphotransferase, encoded by WP_001173663.1.
- 2-Fluoro-cis,cis-muconate + H+ ⇌ 5-Fluoromuconolactone in the cytosol. 5-fluoromuconolactone lyase (decyclizing), encoded by WP_001129708.1.
- 5-Fluorouridine + ATP ⇌ 5-Fluorouridine monophosphate + ADP in the cytosol. ATP:5-fluorouridine 5-phosphotransferase, encoded by SEEN539_RS37040 or WP_000806780.1.
- 5-Fluorouracil + H+ + 5-Phospho-alpha-D-ribose 1-diphosphate ⇌ 5-Fluorouridine monophosphate + Diphosphate in the cytosol. 5-fluorouridine monophosphate:diphosphate phospho-alpha-D-ribosyl-transferase, encoded by SEEN539_RS29545 or WP_000334205.1.
- ATP + Guanidinoethyl methyl phosphate ⇌ ADP + H+ + N-Phosphoguanidinoethyl methyl phosphate in the cytosol. ATP:guanidinoethyyl-methyl-phosphate phosphotransferase, encoded by WP_000529555.1 or SEEN539_RS28835.
- Chloral Hydrate + H+ + NADH → Trichloroethanol + H2O + NAD+ in the cytosol. Trichloroethanol:NAD+ Oxidoreductase (EC 1.1.1.1), encoded by SEEN539_RS43230 or WP_000864928.1 or SEEN539_RS42350 or SEEN539_RS26860 or WP_000152557.1 or SEEN539_RS32695. KEGG R07105.
- 2-Hydroxy-4-hydroxymethyl-benzaldehyde + H2O + NAD+ ⇌ 4-Hydroxymethylsalicylate + 2 H+ + NADH in the cytosol. 4-Hydroxymethylsalicylaldehyde: NAD+ Oxidoreductase, encoded by WP_000799940.1 or SEEN539_RS25205 or WP_001289138.1.
- 1-Hydroxy-2-naphthaldehyde + H2O + NAD+ ⇌ 1-Hydroxy-2-naphthoate + 2 H+ + NADH in the cytosol. 1-Hydroxy-2-naphthaldehyde: NAD+ Oxidoreductase, encoded by SEEN539_RS25205 or WP_000799940.1 or WP_001289138.1.
- 6-Oxo-2-hydroxycyclohexane-1-carboxyl-CoA + H2O ⇌ 3-Hydroxypimelyl-CoA + H+ in the cytosol. 2-hydroxy-6-oxocyclohexane-1-carbonyl-CoA hydrolase (decyclizing), encoded by WP_000425484.1 or SEEN539_RS39615.
- 6-Ketoxycyclohex-1-ene-1-carboxyl-CoA + 2 H2O ⇌ 3-Hydroxypimelyl-CoA + H+ in the cytosol. 6-oxocyclohex-1-ene-1-carbonyl-CoA hydrolase (decyclizing), encoded by SEEN539_RS40465.
- 4-Hydroxy-5-phenyltetrahydro-1,3-oxazin-2-one + NAD+ ⇌ 5-Phenyl-1,3-oxazinane-2,4-dione + H+ + NADH in the cytosol. 4-hydroxy-5-phenyltetrahydro-1,3-oxazin-2-one:NAD+ oxidoreductase, encoded by SEEN539_RS32695 or SEEN539_RS26860 or WP_000152557.1 or WP_000864928.1 or SEEN539_RS43230 or SEEN539_RS42350.
- 3-Isopropylbut-3-enoyl-CoA + H2O ⇌ 3-Isopropylbut-3-enoic acid + CoA + 2 H+ in the cytosol. 3-Isopropylbut-3-enoyl-CoA thioesterase, encoded by SEEN539_RS39615 or WP_000425484.1.
- 4-Isopropenyl-2-ketocyclohexane-1-carboxyl-CoA + H2O ⇌ 3-Isopropenylpimelyl-CoA + H+ in the cytosol. 4-Isopropenyl-2-oxy-cyclohexanecarboxyl-CoA Hydrolase, encoded by SEEN539_RS40465.
- 2-Oxocyclohexane-1-carbonyl-CoA + H2O ⇌ 2 H+ + Pimeloyl-CoA in the cytosol. 2-Ketocyclohexane-1-carboxyl-CoA Hydrolase, encoded by WP_000425484.1 or SEEN539_RS39615.
- ATP + Deoxy-5-methylcytidylate ⇌ 5-Methyldeoxycytidine diphosphate + ADP in the cytosol. ATP:5-methyldeoxycytidine-5-phosphate phosphotransferase, encoded by WP_000224567.1.
- H2O + 2-Hydroxy-3-methylbenzaldehyde + NAD+ ⇌ 3-Methylsalicylate + 2 H+ + NADH in the cytosol. 3-Methylsalicylaldehyde: NAD+ Oxidoreductase, encoded by WP_001289138.1 or WP_000799940.1 or SEEN539_RS25205.
- 1-Naphthaldehyde + H2O + NAD+ ⇌ alpha-Naphthoic acid + 2 H+ + NADH in the cytosol. 1-Naphthaldehyde: NAD+ Oxidoreductase, encoded by WP_001289138.1 or SEEN539_RS25205 or WP_000799940.1.
- 2-Naphthaldehyde + H2O + NAD+ ⇌ beta-Naphthoic acid + 2 H+ + NADH in the cytosol. 2-Naphthaldehyde: NAD+ Oxidoreductase, encoded by WP_000799940.1 or SEEN539_RS25205 or WP_001289138.1.
- 6-Oxo-2-hydroxy-7-(4-chlorophenyl)-3,8,8-trichloroocta-2E,4E,7E- trienoate + H2O ⇌ 2-(4-Chlorophenyl)-3,3-dichloropropenoate + H+ + 2-Hydroxy-3-chloropenta-2,4-dienoate in the cytosol. 6-Oxo-2-hydroxy-7-(4-chlorophenyl)-3,8,8-trichloroocta-2E,4E,7E-trienoate hydrolase, encoded by SEEN539_RS40465.
- H2O + Penicillin ⇌ H+ + Penicilloic acid in the cytosol. Penicillin hydrolase, encoded by SEEN539_RS28960.
- H2O + Penicillin G → Benzylpenicilloic acid + H+ in the cytosol. Penicillin G Hydrolase, encoded by SEEN539_RS28960.
- H2O + Paraoxon ⇌ 4-nitrophenolate + Diethylphosphoric acid + H+ in the cytosol. Paraoxon Hydrolase, encoded by SEEN539_RS38695 or WP_001532879.1.
- H2O + Parathion ⇌ 4-nitrophenolate + Diethylthiophosphoric acid + H+ in the cytosol. Parathion Hydrolase, encoded by WP_001532879.1 or SEEN539_RS38695.
- 2-Phenyl-1,3-propanediol monocarbamate + NAD+ ⇌ 3-Carbamoyl-2-phenylpropionaldehyde + H+ + NADH in the cytosol. 2-phenyl-1,3-propanediol monocarbamate:NAD+ oxidoreductase, encoded by SEEN539_RS32695 or SEEN539_RS43230 or WP_000864928.1 or SEEN539_RS42350 or SEEN539_RS26860 or WP_000152557.1.
- NAD+ + trans-3-Chloro-2-propene-1-ol ⇌ H+ + NADH + trans-3-Chloroallyl aldehyde in the cytosol. trans-3-Chloro-2-propene-1-ol:NAD+ oxidoreductase, encoded by SEEN539_RS32695 or SEEN539_RS43230 or WP_000864928.1 or SEEN539_RS42350 or WP_000152557.1 or SEEN539_RS26860.
- 6-Thioinosine 5-monophosphate + H2O + NAD+ ⇌ 6-Thioxanthine 5-monophosphate + H+ + NADH in the cytosol. 6-thioinosine 5-monophosphate:NAD+ oxidoreductase, encoded by WP_000944174.1.
- ATP + Viomycin ⇌ ADP + H+ + O-Phosphoviomycin in the cytosol. ATP:viomycin O-phosphotransferase, encoded by SEEN539_RS34250 or WP_000002900.1.